One subsystem of Generated by homology with MetaCyc database (JunGeng/Microbiota-D3), a genome-scale metabolic model of Fusobacterium mortiferum ATCC 9817: 3 reactions and 3 genes.

- alpha-D-galactopyranose + ATP <-> ADP + alpha-D-galactose 1-phosphate + H+ in the system. galactokinase (EC 2.7.1.6), encoded by C4N19_RS05900. Rhea 13556; KEGG R01092.
- UDP-alpha-D-glucose <-> UDP-alpha-D-galactose in the system. UDP-glucose 4-epimerase;UDP-galactose 4-epimerase;UDP-D-glucose/UDP-D-galactose 4-epimerase;UDP-glucose-4-epimerase (EC 5.1.3.2), encoded by galE or galE. Rhea 22171; KEGG R00291.
- alpha-D-glucopyranose 1-phosphate <-> D-glucose-6-phosphate in the system. phosphoglucomutase;alpha-phosphoglucomutase (EC 5.4.2.2), encoded by C4N19_RS07980. Rhea 23539; KEGG R00959.

Genes: C4N19_RS05900, galE, C4N19_RS07980

Subsystem: D-galactose degradation V (Leloir pathway)